Glyoxylate and dicarboxylate metabolism in Mycobacterium tuberculosis RGTB327
Subsystem of Path2Models BMID000000141566, a genome-scale metabolic model of Mycobacterium tuberculosis RGTB327. It holds 14 reactions and 29 genes.
The model assigns no subsystems; reactions are grouped by the KEGG pathway of their KEGG reaction, so a group may be only a fragment of its pathway. Arrows are two-way because the pipeline did not curate directions.

reaction | equation | compartment | EC | gene rule | PMID
MNXR341_i: Acetyl-CoA:acetyl-CoA C-acetyltransferase | CoA + acetoacetyl-CoA(4-) <=> 2 acetyl-CoA(4-) | intracellular | 2.3.1.16, 2.3.1.9 | MRGA327_01560 or MRGA327_05390 or MRGA327_06710 or MRGA327_07110 or MRGA327_08285 or MRGA327_21905 or MRGA327_21960 | -
MNXR1298_i: acetyl-CoA:oxaloacetate C-acetyltransferase (thioester-hydrolysing) | H2O + acetyl-CoA(4-) + oxaloacetate <=> H(+) + CoA + citrate | intracellular | 2.3.3.1, 2.3.3.3, 4.1.3.7 | MRGA327_05625 or MRGA327_07075 or MRGA327_15405 or MRGA327_18910 | -
MNXR3388_i: acetyl-CoA:glyoxylate C-acetyltransferase (thioester-hydrolysing, carboxymethyl-forming) | H2O + acetyl-CoA(4-) + glyoxylate <=> H(+) + CoA + (S)-malate | intracellular | 2.3.3.9, 4.1.3.2 | MRGA327_11360 | -
MNXR3464_i: (S)-malate:NAD+ oxidoreductase | H(+) + NADH(2-) + oxaloacetate <=> NAD(+) + (S)-malate | intracellular | 1.1.1.299, 1.1.1.37, 1.1.1.38 | MRGA327_07780 | -
MNXR2758_i: glycine synthase | glycine + (6S)-5,6,7,8-tetrahydrofolate + NAD(+) <=> NADH(2-) + CO(2) + NH4(+) + (6R)-5,10-methylenetetrahydrofolate | intracellular | 1.4.4.2, 1.8.1.4, 2.1.2.10 | MRGA327_11305 or MRGA327_13635 | -
MNXR5981_i: oxalyl-CoA carboxy-lyase (formyl-CoA-forming) | H(+) + oxalyl-CoA(5-) <=> CO(2) + formyl-CoA(4-) | intracellular | 4.1.1.8 | MRGA327_00780 | -
MNXR2619_i: 5,10-Methylenetetrahydrofolate:glycine hydroxymethyltransferase | (6R)-5,10-methylenetetrahydrofolate + H2O + glycine <=> L-serine + (6S)-5,6,7,8-tetrahydrofolate | intracellular | 2.1.2.1 | MRGA327_00455 or MRGA327_06845 or MRGA327_13635 | -
MNXR5465_i: L-Serine:glyoxylate aminotransferase | L-serine + glyoxylate <=> glycine + 3-hydroxypyruvate | intracellular | 2.6.1.45 | MRGA327_00455 or MRGA327_06845 | -
MNXR2317_i: 10-Formyltetrahydrofolate amidohydrolase | H2O + 10-formyltetrahydrofolate(2-) <=> H(+) + formate + (6S)-5,6,7,8-tetrahydrofolate | intracellular | 3.5.1.10 | MRGA327_18220 | -
MNXR32767_i: L-Glutamate:ammonia ligase (ADP-forming) | H(+) + L-glutamine zwitterion + ADP + phosphate <=> NH4(+) + ATP + L-glutamate | intracellular | 6.3.1.2 | MRGA327_11600 or MRGA327_13720 or MRGA327_17535 | -
MNXR2756_i: ATP:(R)-glycerate 3-phosphotransferase | H(+) + 3-phospho-D-glycerate + ADP <=> D-glycerate + ATP | intracellular | 2.7.1.31 | MRGA327_13605 | -
MNXR4384_i: Propanoyl-CoA:carbon-dioxide ligase (ADP-forming) | H(+) + (S)-methylmalonyl-CoA(5-) + ADP + phosphate <=> ATP + bicarbonate + propionyl-CoA(4-) | intracellular | 6.4.1.3 | MRGA327_20190 | -
MNXR31733_i: isocitrate glyoxylate-lyase (succinate-forming) | isocitrate(3-) <=> succinate(2-) + glyoxylate | intracellular | 4.1.3.1 | MRGA327_02950 or MRGA327_11800 or MRGA327_11805 | -
MNXR13127_i: D-Ribulose 1,5-bisphosphate oxygenase | 2 H(+) + 3-phospho-D-glycerate + 2-phosphonatoglycolate(3-) <=> D-ribulose 1,5-bisphosphate(4-) + dioxygen | intracellular | 4.1.1.-, 4.1.1.39 | MRGA327_12645 or MRGA327_16960 | -

Genes: MRGA327_05625, MRGA327_07075, MRGA327_15405, MRGA327_18910, MRGA327_07780, MRGA327_01560, MRGA327_05390, MRGA327_06710, MRGA327_07110, MRGA327_08285, MRGA327_21905, MRGA327_21960, MRGA327_11600, MRGA327_13720, MRGA327_17535, MRGA327_13605, MRGA327_00455, MRGA327_06845, MRGA327_13635, MRGA327_20190, MRGA327_11360, MRGA327_02950, MRGA327_11800, MRGA327_11805, MRGA327_18220, MRGA327_00780, MRGA327_11305, MRGA327_12645, MRGA327_16960